Organism: Bos taurus
Category: Metabolite Pathway / Metabolic
Propagated by homology from SMP0038437

## Description
A triglyceride (TG, triacylglycerol, TAG, or triacylglyceride) is an ester derived from glycerol and three fatty acids. Triglycerides are the main constituents of body fat in humans and other animals, as well as vegetable fat. They are also present in the blood to enable the bidirectional transference of adipose fat and blood glucose from the liver, and are a major component of human skin oils (Wikipedia). De novo biosynthesis of triglycerides is also known as the phosphatidic acid pathway, and it is mainly associated with the liver and adipose tissue. All membrane-localized enzymes are coloured dark green in the image. First, dihydroxyacetone phosphate (or glycerone phosphate) from glycolysis is used by the cytosolic enzyme glycerol-3-phosphate dehydrogenase [NAD(+)] to synthesize sn-glycerol 3-phosphate. Second, the mitochondrial outer membrane enzyme glycerol-3-phosphate acyltransferase esterifies an acyl-group to the sn-1 position of sn-glycerol 3-phosphate to form 1-acyl-sn-glycerol 3-phosphate (lysophosphatidic acid or LPA). The next three steps are localized to the endoplasmic reticulum membrane. The enzyme 1-acyl-sn-glycerol-3-phosphate acyltransferase converts LPA into phosphatidic acid (1,2-diacyl-sn-glycerol 3-phosphate) by esterifying an acyl-group to the sn-2 position of the glycerol backbone. Next, magnesium-dependent phosphatidate phosphatase catalyzes the conversion of phosphatidic acid into diacylglycerol. Last, the enzyme diacylglycerol O-acyltransferase synthesizes triacylglycerol from diacylglycerol and a fatty acyl-CoA.

## Reactions and transport
1. NADH + Dihydroxyacetone phosphate + Hydrogen Ion => NAD + Glycerol 3-phosphate; enzyme: Glycerol-3-phosphate dehydrogenase [NAD(+)], cytoplasmic (GPD1)
2. Anteisoheneicosanoyl-CoA + Glycerol 3-phosphate => Coenzyme A + LPA(a-21:0/0:0); enzyme: Dihydroxyacetone phosphate acyltransferase (GNPAT)
3. Transport: LPA(a-21:0/0:0) [Mitochondrial Outer Membrane] => LPA(a-21:0/0:0) [Endoplasmic Reticulum Membrane]
4. Isotridecanoyl-CoA + LPA(a-21:0/0:0) => Coenzyme A + PA(a-21:0/i-13:0); enzyme: 1-acyl-sn-glycerol-3-phosphate acyltransferase alpha (AGPAT1)
5. Water + PA(a-21:0/i-13:0) => DG(a-21:0/i-13:0/0:0) + Phosphate; enzyme: Lipin 1 (LPIN1)
6. Isohexadecanoyl-CoA + DG(a-21:0/i-13:0/0:0) => Coenzyme A + TG(a-21:0/i-13:0/i-16:0); enzyme: Diacylglycerol O-acyltransferase 1 (DGAT1)

## Linked pathways
Glycolysis via Dihydroxyacetone phosphate

## Proteins
Glycerol-3-phosphate dehydrogenase [NAD(+)], cytoplasmic (GPD1, Q5EA88); Dihydroxyacetone phosphate acyltransferase (GNPAT, A4IF87); Lipin 1 (LPIN1, E1BPE8); Diacylglycerol O-acyltransferase 1 (DGAT1, Q8MK44); 1-acyl-sn-glycerol-3-phosphate acyltransferase alpha (AGPAT1, Q95JH2)

## Metabolites
Anteisoheneicosanoyl-CoA; Coenzyme A; DG(a-21:0/i-13:0/0:0); Dihydroxyacetone phosphate; Glycerol 3-phosphate; Hydrogen Ion; Isohexadecanoyl-CoA; Isotridecanoyl-CoA; LPA(a-21:0/0:0); NAD; NADH; PA(a-21:0/i-13:0); Phosphate; TG(a-21:0/i-13:0/i-16:0); Water

## References
PMID 8944226, PMID 16305752, PMID 11860120, PMID 19393038, PMID 11827942, PMID 12077321

Pathway: De Novo Triacylglycerol Biosynthesis TG(a-21:0/i-13:0/i-16:0) (SMP0110603, PW111646)